# Sulfur cycle - Campylobacter lari CCUG 22395
KEGG pathway clq01320
Organism: Campylobacter lari CCUG 22395 (Prokaryotes > Bacteria > Campylobacterota > Campylobacter)
Genes are placed on KEGG's reference pathway by orthology. The organism may not use every step.
Class: Pathway map

[Reactions]
Sulfate => Adenylyl sulfate. ATP + Sulfate <=> Diphosphate + Adenylyl sulfate (R00529, EC 2.7.7.4). Catalysed by sulfate adenylyltransferase: sat (UPTC4110_0245).
Hydrogen sulfide => L-Cysteine. O-Acetyl-L-serine + Hydrogen sulfide <=> L-Cysteine + Acetate (R00897, EC 2.5.1.47). Catalysed by cysteine synthase: cysK (UPTC4110_1211).

[Modules complete in this genome]
Cysteine biosynthesis, serine => cysteine (M00021)
